Gut microbiome atlas model msp_0175: Amino sugar and nucleotide sugar metabolism
Organism: Lachnospiraceae bacterium TF01-11 / [Clostridium] sp. CAG:122 (metagenomic species pangenome msp_0175)
22 reactions.
The model file names no subsystems; reactions are grouped by the subsystem or pathway that their identifiers have in BiGG, VMH, KEGG or MetaCyc, so a group may be only a fragment of its pathway.

- H2O + Chitobiose => 2 N-Acetyl-D-glucosamine in the cytosol. Hexosaminidase (EC 3.2.1.52), no gene assigned.
- D-Glucosamine1-phosphate <=> D-Glucosamine phosphate in the cytosol. D-Glucosamine 1-phosphate 1,6-phosphomutase (EC 5.4.2.10, 5.4.2.2), no gene assigned.
- H2O + D-Glucosamine phosphate <=> NH3 + D-fructose-6-phosphate in the cytosol. D-Glucosamine-6-phosphate ketol-isomerase(deaminating) (EC 3.5.99.6), no gene assigned.
- Acetyl-CoA + D-Glucosamine phosphate => CoA + H+ + N-Acetyl-D-glucosamine 6-phosphate in the cytosol. Acetyl-CoA:D-glucosamine-6-phosphate N-acetyltransferase (EC 2.3.1.4), no gene assigned.
- N-Acetyl-D-glucosamine 6-phosphate <=> N-Acetylmannosamine 6-phosphate in the cytosol. N-Acetyl-D-glucosamine 6-phosphate 2-epimerase (EC 5.1.3.9), no gene assigned.
- H2O + Phosphoenolpyruvate + N-Acetylmannosamine 6-phosphate => Phosphate + H+ + N-Acetylneuraminate 9-phosphate in the cytosol. N-Acetylneuraminate 9-phosphate pyruvate-lyase (EC 2.5.1.56, 2.5.1.57), no gene assigned.
- CDP-glucose => H2O + CDP-4-dehydro-6-deoxy-D-glucose in the cytosol. CDPglucose 4,6-hydro-lyase (EC 4.2.1.45), no gene assigned.
- NADH + H+ + CDP-4-dehydro-6-deoxy-D-glucose => H2O + NAD + CDP-4-dehydro-3,6-dideoxy-D-glucose in the cytosol. CDP-4-dehydro-3,6-dideoxy-D-glucose:NAD+ 3-oxydoreductase (EC 1.17.1.1), no gene assigned.
- NADPH + H+ + CDP-4-dehydro-6-deoxy-D-glucose => H2O + NADP + CDP-4-dehydro-3,6-dideoxy-D-glucose in the cytosol. CDP-4-dehydro-3,6-dideoxy-D-glucose:NADP+ 3-oxydoreductase (EC 1.17.1.1), no gene assigned.
- CTP + NeuNGc => PPi + CMP-NeuNGc in the cytosol. CTP:N-acylneuraminate cytidylyltransferase (EC 2.7.7.43), no gene assigned.
- Acetyl-CoA + D-Glucosamine1-phosphate => CoA + H+ + N-Acetyl-D-glucosamine1-phosphate in the cytosol. Acetyl-CoA:D-glucosamine-1-phosphate N-acetyltransferase (EC 2.3.1.157, 2.3.1.4), no gene assigned.
- UTP + N-Acetyl-D-glucosamine1-phosphate <=> PPi + UDP-N-acetylglucosamine in the cytosol. UTP:N-acetyl-alpha-D-glucosamine-1-phosphate uridylyltransferase (EC 2.7.7.23), no gene assigned.
- H2O + UDP-N-acetylglucosamine => UDP + N-Acetyl-D-mannosamine in the cytosol. UDP-N-acetyl-D-glucosamine 2-epimerase (EC 5.1.3.14), no gene assigned.
- H2O + Phosphoenolpyruvate + N-Acetyl-D-mannosamine => Phosphate + H+ + Neu5Ac in the cytosol. N-Acetylneuraminate pyruvate-lyase (pyruvate-phosphorylating) (EC 2.5.1.56, 4.1.3.19), no gene assigned.
- CTP + Neu5Ac => PPi + CMP-N-acetylneuraminate in the cytosol. CTP:N-acylneuraminate cytidylyltransferase (EC 2.7.7.43), no gene assigned.
- Neu5Ac <=> Pyruvate + N-Acetyl-D-mannosamine in the cytosol. N-Acetylneuraminate pyruvate-lyase (EC 4.1.3.3), no gene assigned.
- ATP + N-Acetyl-D-mannosamine => ADP + N-Acetylmannosamine 6-phosphate in the cytosol. ATP:N-acyl-D-mannosamine 6-phosphotransferase (EC 2.7.1.60), no gene assigned.
- UDP-N-acetylglucosamine <=> UDP-N-acetyl-D-mannosamine in the cytosol. UDP-N-acetyl-D-glucosamine 2-epimerase (EC 5.1.3.14), no gene assigned.
- H2O + UDP-N-acetyl-D-mannosamine => UDP + N-Acetyl-D-mannosamine in the cytosol. rxn01953 (EC 3.1.4.-, 5.1.3.14), no gene assigned.
- UDP-N-acetylglucosamine + Phosphoenolpyruvate <=> Phosphate + H+ + UDP-N-acetylglucosamine enolpyruvate in the cytosol. Phosphoenolpyruvate:UDP-N-acetyl-D-glucosamine (EC 2.5.1.7), no gene assigned.
- NADH + H+ + UDP-N-acetylglucosamine enolpyruvate => NAD + UDP-MurNAc in the cytosol. UDP-N-acetylmuramate:NADP+ oxidoreductase (EC 1.1.1.158), no gene assigned.
- NADPH + H+ + UDP-N-acetylglucosamine enolpyruvate => NADP + UDP-MurNAc in the cytosol. UDP-N-acetylmuramate:NADP+ oxidoreductase (EC 1.1.1.158), no gene assigned.